GCA_006742065.1 (dienerlab/2026_strain_course): UDP-alpha-D-galactose biosynthesis
Organism: an organism or community that the file does not name
3 reactions and 1 gene.

- UDP-glucose ⇌ UDP-galactose in the cytosol. UDPglucose 4-epimerase (EC 5.1.3.2), encoded by AP019716_1_2877.
- UDP-N-acetylglucosamine ⇌ UDP-N-acetyl-D-galactosamine in the cytosol. UDP-N-acetyl-D-glucosamine 4-epimerase (EC 5.1.3.2), encoded by AP019716_1_2877.
- dTDPglucose ⇌ dTDP-galactose in the cytosol. dTDPglucose 4-epimerase (EC 5.1.3.2), encoded by AP019716_1_2877.